One subsystem of KEGG-2 (Salb-GEM), a genome-scale metabolic model of Streptomyces albus J1074: 15 reactions and 15 genes.

1. L-selenocysteine selenide-lyase (L-alanine-forming), EC 4.4.1.16
   Reduced acceptor + L-Selenocysteine ⇌ Acceptor + L-Alanine + Hydrogen selenide  (system)
   Genes: WP_008406098.1 or WP_003951764.1 or WP_003947643.1
   Note: Included by getKEGGModelFromOrganism (using HMMs)

2. ATP:selenide, water phosphotransferase, EC 2.7.9.3
   H2O + ATP + Hydrogen selenide ⇌ Orthophosphate + AMP + Selenophosphoric acid  (system)
   Genes: WP_003948220.1
   Note: Included by getKEGGModelFromOrganism (using HMMs)

3. selenophosphate:L-seryl-tRNASec selenium transferase, EC 2.9.1.1
   Selenophosphoric acid + L-Seryl-tRNA(Sec) → Orthophosphate + L-Selenocysteinyl-tRNA(Sec)  (system)
   Genes: WP_015507847.1
   Note: Included by getKEGGModelFromOrganism (using HMMs)

4. hydrogen selenide:NADP+ oxidoreductase, EC 1.8.1.9
   3 H2O + 3 NADP+ + Hydrogen selenide → 3 NADPH + 5 H+ + Selenite  (system)
   Genes: WP_003949384.1
   Note: Included by getKEGGModelFromOrganism (using HMMs)

5. Painter reaction
   4 Glutathione + 2 H+ + Selenite → 3 H2O + Glutathione disulfide + Selenodiglutathione  (system)
   Note: Included by getKEGGModelFromOrganism (using HMMs). Spontaneous reaction

6. R09368
   Glutathione + Selenodiglutathione → Glutathione disulfide + Glutathioselenol  (system)
   Note: Included by getKEGGModelFromOrganism (using HMMs). Spontaneous reaction

7. ATP:selenate adenylyltransferase, EC 2.7.7.4
   ATP + Selenate → Diphosphate + Adenylylselenate  (system)
   Genes: WP_003951628.1 or WP_003951629.1
   Note: Included by getKEGGModelFromOrganism (using HMMs)

8. O-phosphorylhomoserine:selenocysteine Se-(3-amino-3-carboxypropyl)transferase;, EC 2.5.1.48
   L-Selenocysteine + O-Phosphorylhomoserine → Orthophosphate + L-Selenocystathionine  (system)
   Genes: WP_003948335.1 or WP_015507527.1
   Note: Included by getKEGGModelFromOrganism (using HMMs)

9. Selenocystathionine L-homocysteine-lyase (deaminating), EC 4.4.1.8
   H2O + L-Selenocystathionine → Ammonia + Pyruvate + Selenohomocysteine  (system)
   Genes: WP_003948335.1 or WP_015507527.1 or WP_003949176.1
   Note: Included by getKEGGModelFromOrganism (using HMMs)

10. 5-methyltetrahydropteroyltri-L-glutamate:L-selenohomocysteine Se-methyltransferase, EC 2.1.1.13, 2.1.1.14
   5-Methyltetrahydropteroyltri-L-glutamate + Selenohomocysteine → Tetrahydropteroyltri-L-glutamate + L-Selenomethionine  (system)
   Genes: WP_003947215.1 or WP_015506935.1
   Note: Included by getKEGGModelFromOrganism (using HMMs)

11. Selenomethionine methanethiol-lyase (deaminating), EC 4.4.1.1, 4.4.1.11
   H2O + L-Selenomethionine → Ammonia + 2-Oxobutanoate + Methaneselenol  (system)
   Genes: WP_003948335.1 or WP_015507527.1 or WP_015508225.1
   Note: Included by getKEGGModelFromOrganism (using HMMs)

12. Selenomethionine:tRNAMet ligase (AMP-forming), EC 6.1.1.10
   ATP + tRNA(Met) + L-Selenomethionine → Diphosphate + AMP + Selenomethionyl-tRNA(Met)  (system)
   Genes: WP_003949266.1
   Note: Included by getKEGGModelFromOrganism (using HMMs)

13. O4-succinyl-L-homoserine:L-selenocysteine Se-(3-amino-3-carboxypropyl)transferase;, EC 2.5.1.48
   O-Succinyl-L-homoserine + L-Selenocysteine → Succinate + L-Selenocystathionine  (system)
   Genes: WP_003948335.1 or WP_015507527.1
   Note: Included by getKEGGModelFromOrganism (using HMMs)

14. Se-methyl-L-selenocysteine methaneselenol-lyase (deaminating; pyruvate-forming), EC 4.4.1.1, 4.4.1.13
   H2O + Se-Methyl-L-selenocysteine → Ammonia + Pyruvate + Methaneselenol  (system)
   Genes: WP_003948335.1 or WP_015507527.1
   Note: Included by getKEGGModelFromOrganism (using HMMs)

15. methaneselenol:NADP+ oxidoreductase, EC 1.8.1.9
   2 NADPH + 2 H+ + Methylselenic acid → 2 H2O + 2 NADP+ + Methaneselenol  (system)
   Genes: WP_003949384.1
   Note: Included by getKEGGModelFromOrganism (using HMMs)

Genes: WP_003948220.1, WP_003949384.1, WP_008406098.1, WP_003951764.1, WP_003947643.1, WP_003948335.1, WP_015507527.1, WP_015508225.1, WP_003949266.1, WP_003951628.1, WP_003951629.1, WP_003949176.1, WP_015507847.1, WP_003947215.1, WP_015506935.1

Subsystem: Selenocompound metabolism